Path2Models BMID000000141398: Isoquinoline alkaloid biosynthesis
Organism: Prevotella denticola (strain F0289)
2 reactions and 3 genes.
The model assigns no subsystems; reactions are grouped by the KEGG pathway of their KEGG reaction, so a group may be only a fragment of its pathway. Arrows are two-way because the pipeline did not curate directions.

1. L-tyrosine:2-oxoglutarate aminotransferase, EC 2.6.1.1, 2.6.1.5, 2.6.1.57, 2.6.1.9
   2-oxoglutarate + L-tyrosine zwitterion <=> 3-(4-hydroxyphenyl)pyruvate + L-glutamate  (intracellular)
   Genes: HMPREF9137_1979 or HMPREF9137_2312 or HMPREF9137_2315

2. L-Tyrosine:oxygen oxidoreductase (deaminating), EC 1.4.3.2
   H(+) + H2O + dioxygen + L-tyrosine zwitterion <=> H(+) + NH4(+) + 3-(4-hydroxyphenyl)pyruvate + hydrogen peroxide  (intracellular)
   Genes: HMPREF9137_1979 or HMPREF9137_2312 or HMPREF9137_2315